Lactobacillus salivarius ACS-116-V-Col5a (Tjmoutinho/Lactobacillus): Alanine, aspartate and glutamate metabolism
Organism: Ligilactobacillus salivarius
12 reactions and 14 genes.
The model file names no subsystems; reactions are grouped by the subsystem or pathway that their identifiers have in BiGG, VMH, KEGG or MetaCyc, so a group may be only a fragment of its pathway.

- H2O + NADP + 4-Oxobutanoate -> NADPH + Succinate + 2 H+ in the cytosol. Succinate-semialdehyde:NADP+ oxidoreductase (EC 1.2.1.16, 1.2.1.79), encoded by 768728_._4_._peg_._877.
- H2O + N-Acetyl-L-aspartate <-> Acetate + L-Aspartate in the cytosol. N-Acetyl-L-aspartate amidohydrolase (EC 3.5.1.15), encoded by 768728_._4_._peg_._1208.
- ATP + NH3 + L-Aspartate -> PPi + AMP + 2 H+ + L-Asparagine in the cytosol. L-Aspartate:ammonia ligase (AMP-forming) (EC 6.3.1.1, 6.3.5.4), encoded by 768728_._4_._peg_._1118.
- H2O + L-Asparagine -> NH3 + L-Aspartate in the cytosol. L-Asparagine amidohydrolase (EC 3.5.1.1, 3.5.1.38), encoded by 768728_._4_._peg_._1162 or 768728_._4_._peg_._1358.
- 2-Oxoglutarate + L-Aspartate <-> L-Glutamate + Oxaloacetate in the cytosol. L-Aspartate:2-oxoglutarate aminotransferase (EC 2.6.1.1), encoded by 768728_._4_._peg_._1196 or 768728_._4_._peg_._1474 or 768728_._4_._peg_._394.
- ATP + NH3 + L-Glutamate -> ADP + Phosphate + L-Glutamine + H+ in the cytosol. L-Glutamate:ammonia ligase (ADP-forming) (EC 6.3.1.2), encoded by 768728_._4_._peg_._777.
- H2O + NADP + L-Glutamate <-> NADPH + NH3 + 2-Oxoglutarate + H+ in the cytosol. L-Glutamate:NADP+ oxidoreductase (deaminating) (EC 1.4.1.3, 1.4.1.4), encoded by 768728_._4_._peg_._878.
- ATP + L-Aspartate + Citrulline <-> PPi + AMP + 2 H+ + L-Argininosuccinate in the cytosol. L-Citrulline:L-aspartate ligase (AMP-forming) (EC 6.3.4.5), encoded by 768728_._4_._peg_._13.
- L-Argininosuccinate <-> L-Arginine + Fumarate in the cytosol. 2-(Nomega-L-arginino)succinate arginine-lyase (fumarate-forming) (EC 4.3.2.1), encoded by 768728_._4_._peg_._12.
- H2O + NAD + 4-Oxobutanoate -> NADH + Succinate + 2 H+ in the cytosol. Succinate-semialdehyde:NAD+ oxidoreductase (EC 1.2.1.16, 1.2.1.24), encoded by 768728_._4_._peg_._877.
- H2O + 2 ATP + CO2 + NH3 <-> 2 ADP + Phosphate + 3 H+ + Carbamoylphosphate in the cytosol. Carbon-dioxide:ammonia ligase (ADP-forming,carbamate-phosphorylating) (EC 6.3.4.16, 6.3.4.16-), encoded by 768728_._4_._peg_._297.
- H2O + NAD + L-Alanine <-> NADH + NH3 + Pyruvate + H+ in the cytosol. L-Alanine:NAD+ oxidoreductase (deaminating) (EC 1.4.1.1), encoded by 768728_._4_._peg_._1055.